One subsystem of 1391_or_mb1_mdr_rdr_dp_mb2_lib_bz_fix (JorgeAEP/JorgeEspejel_MasterThesis), a genome-scale metabolic model of an organism or community that the file does not name: 12 reactions and 15 genes.
The model file names no subsystems; reactions are grouped by the subsystem or pathway that their identifiers have in BiGG, VMH, KEGG or MetaCyc, so a group may be only a fragment of its pathway.

reaction | equation | compartment | EC | gene rule | PMID
AAAN | Acetaldehyde + Acetyl-CoA + H+ + NADH <-> S-acetoin + CoA + NAD+ | cytosol | - | OHNHND_01521 | -
3-HYDROXYBUTYRATE-DEHYDROGENASE-RXN | (R)-3-Hydroxybutanoate + NAD+ <-> Acetoacetate + H+ + NADH | cytosol | 1.1.1.30 | OHNHND_00059 | -
R R  butanediol dehydrogenase | R R 2 3 Butanediol + NAD+ <-> R Acetoin + H+ + NADH | cytosol | 1.1.1.4 | OHNHND_01902 | -
Acetoin dehydrogenase | R Acetoin + NAD+ -> Diacetyl + H+ + NADH | cytosol | 1.1.1.303 | OHNHND_04350 or OHNHND_04677 or OHNHND_04735 | -
ACTD_1 | Diacetyl + NADH + H+ -> R Acetoin + NAD+ | cytosol | - | OHNHND_03350 | -
Acetoin dehydrogenase | R Acetoin + NADP+ -> Diacetyl + H+ + NADPH | cytosol | - | OHNHND_04350 or OHNHND_04735 | -
SAOR | Diacetyl + NADH + H+ -> S-acetoin + NAD+ | cytosol | - | OHNHND_03350 | -
Butanol synthase | Butanal + H+ + NADH <-> 1-Butanol + NAD+ | cytosol | 1.1.1.- | OHNHND_00411 or OHNHND_00871 or OHNHND_03618 or OHNHND_03705 | -
Butanol synthase (NADPH) | Butanal + H+ + NADPH -> 1-Butanol + NADP+ | cytosol | 1.1.1.-, 1.1.1.1, 1.1.1.188, 1.1.1.2, 1.1.1.21 | - | -
HCO3 equilibration reaction | CO2 + H2O <-> H+ + Bicarbonate | cytosol | 4.2.1.1 | OHNHND_04474 or OHNHND_04547 or OHNHND_04548 (can also be spontaneous) | -
T2ECR | Crotonoyl-CoA + H+ + NADPH -> Butanoyl-CoA + NADP+ | cytosol | - | OHNHND_00455 | -
VACOAI_2 | 4 H+ + Vinylacetyl-CoA <-> Crotonyl-CoA | cytosol | - | - | -

Subsystem: Butanoate metabolism